195.2559 (emmamglass/ProbioticsAndWomensHealth): Histidine metabolism
Organism: Campylobacter coli
10 reactions and 11 genes.
The model file names no subsystems; reactions are grouped by the subsystem or pathway that their identifiers have in BiGG, VMH, KEGG or MetaCyc, so a group may be only a fragment of its pathway.
Identifiers like ccc:G157_00855 are KEGG genes, often of other species, which seem to stand in for this genome's matching genes.

1. Phosphoribosyladenosine Triphosphate:Pyrophosphate Phosphoribosyltransferase (rxn19213_c), EC 2.4.2.17
   ATP + PRPP → Phosphoribosyl-ATP + PPi + H+  (cytosol)
   Genes: ccc:G157_00855

2. Phosphoribosyl-Atp Pyrophosphatase (rxn19898_c), EC 3.6.1.31
   H2O + Phosphoribosyl-ATP → Phosphoribosyl-AMP + PPi + 2 H+  (cytosol)
   Genes: ccq:N149_0157

3. 1-(5-phospho-D-ribosyl)-AMP 1,6-hydrolase (rxn30697_c), EC 3.5.4.19
   H2O + Phosphoribosyl-AMP ⇌ phosphoribosylformiminoaicar-phosphate  (cytosol)
   Genes: ccq:N149_0157

4. 1-(5-Phosphoribosyl)-5-[(5-Phosphoribosylamino)Methylideneamino]Imidazole-4-Carboxamide Ketol-Isomerase (rxn20608_c), EC 5.3.1.16
   phosphoribosylformiminoaicar-phosphate ⇌ phosphoribulosylformimino-AICAR-phosphate  (cytosol)
   Genes: ccoi:YSU_00845

5. GLUTAMIDOTRANS-RXN (rxn19830_c), EC 2.4.2.-, 4.1.3.-, 4.3.2.10
   phosphoribulosylformimino-AICAR-phosphate + L-Glutamine → D-erythro-imidazol-glycerol-phosphate + AICAR + L-Glutamate + H+  (cytosol)
   Genes: cjer:H730_07520 or ccc:G157_00840 or ccq:N149_0158 or ccq:N149_1278 or rsy:RSUY_05230

6. 5-Amino-2-oxopentanoate:2-oxoglutarate aminotransferase (rxn38148_c), EC 2.6.1.9
   imidazole acetol-phosphate + L-Glutamate ⇌ L-histidinol-phosphate + 2-Oxoglutarate  (cytosol)
   Genes: ccc:G157_07065

7. HISTIDPHOS-RXN (rxn30698_c), EC 3.1.3.15
   H2O + L-histidinol-phosphate → Phosphate + L-Histidinol  (cytosol)
   Genes: ccc:G157_00845

8. Histidinol dehydrogenase (rxn19896_c), EC 1.1.1.23
   L-Histidinol + NAD ⇌ NADH + H+ + L-Histidinal  (cytosol)
   Genes: ccf:YSQ_00875

9. Histidinal dehydrogenase (rxn19892_c), EC 1.1.1.23
   L-Histidinal + H2O + NAD ⇌ L-Histidine + NADH + 2 H+  (cytosol)
   Genes: ccf:YSQ_00875

10. D-erythro-1-(Imidazol-4-yl)glycerol 3-phosphate hydro-lyase (rxn30708_c), EC 4.2.1.19
   D-erythro-imidazol-glycerol-phosphate → H2O + imidazole acetol-phosphate  (cytosol)
   Genes: ccc:G157_00845

Genes: cjer:H730_07520, ccc:G157_00840, ccq:N149_0158, ccq:N149_1278, rsy:RSUY_05230, ccc:G157_07065, ccoi:YSU_00845, ccf:YSQ_00875, ccc:G157_00845, ccc:G157_00855, ccq:N149_0157